Glyoxylate and dicarboxylate metabolism in Methylacidiphilum fumariolicum SolV
Subsystem of KBase model GCF_000953475.1, a genome-scale metabolic model of Methylacidiphilum fumariolicum SolV. It holds 9 reactions and 9 genes.
The model file names no subsystems; reactions are grouped by the subsystem or pathway that their identifiers have in BiGG, VMH, KEGG or MetaCyc, so a group may be only a fragment of its pathway.

1. (R)-Glycerate:NAD+ oxidoreductase (rxn01280_c0), EC 1.1.1.60
   NAD + Glycerate <-> NADH + H+ + Tartronate semialdehyde  (cytosol)
   Genes: MFUMSOLV_RS07470 and MFUMSOLV_RS04615

2. (R)-Glycerate:NADP+ oxidoreductase (rxn01281_c0), EC 1.1.1.60
   NADP + Glycerate <-> NADPH + H+ + Tartronate semialdehyde  (cytosol)
   Genes: MFUMSOLV_RS07470 and MFUMSOLV_RS04615

3. hydroxypyruvate aldose-ketose-isomerase (rxn01015_c0), EC 5.3.1.22
   Tartronate semialdehyde -> Hydroxypyruvate  (cytosol)

4. isocitrate glyoxylate-lyase (succinate-forming) (rxn00336_c0), EC 4.1.3.1
   Isocitrate <-> Succinate + Glyoxalate  (cytosol)
   Genes: MFUMSOLV_RS07995

5. aldehyde dehydrogenase (glyoxylate, NAD) (rxn05734_c0)
   H2O + NAD + Glyoxalate <-> NADH + 2 H+ + Oxalate  (cytosol)
   Genes: MFUMSOLV_RS10215 and MFUMSOLV_RS01950

6. Formate:NAD+ oxidoreductase (rxn00371_c0), EC 1.17.1.9, 1.2.1.2
   NAD + Formate -> NADH + CO2  (cytosol)
   Genes: MFUMSOLV_RS05790 or MFUMSOLV_RS07555

7. 2-Phosphoglycolate phosphohydrolase (rxn00980_c0), EC 3.1.3.18
   H2O + 2-Phosphoglycolate -> Phosphate + Glycolate  (cytosol)
   Genes: MFUMSOLV_RS08930

8. Glycolate:oxygen 2-oxidoreductase (rxn00333_c0), EC 1.1.3.15
   O2 + Glycolate -> H2O2 + Glyoxalate  (cytosol)
   Genes: MFUMSOLV_RS07980

9. glycolaldehyde:NAD+ oxidoreductase (rxn00979_c0), EC 1.2.1.21
   H2O + NAD + Glycolaldehyde -> NADH + 2 H+ + Glycolate  (cytosol)